Organism: Mus musculus
Category: Metabolic
Propagated by homology from PW020571

Summary:
A triglyceride (TG, triacylglycerol, TAG, or triacylglyceride) is an ester derived from glycerol and three fatty acids. Triglycerides are the main constituents of body fat in humans and other animals, as well as vegetable fat. They are also present in the blood to enable the bidirectional transference of adipose fat and blood glucose from the liver, and are a major component of human skin oils. (Wikipedia) De novo biosynthesis of triglycerides is also known as the phosphatidic acid pathway, and it is mainly associated with the liver and adipose tissue. All membrane-localized enzymes are coloured dark green in the image. First, dihydroxyacetone phosphate (or glycerone phosphate) from glycolysis is used by the cytosolic enzyme glycerol-3-phosphate dehydrogenase [NAD(+)] to synthesize sn-glycerol 3-phosphate. Second, the mitochondrial outer membrane enzyme glycerol-3-phosphate acyltransferase esterifies an acyl-group to the sn-1 position of sn-glycerol 3-phosphate to form 1-acyl-sn-glycerol 3-phosphate (lysophosphatidic acid or LPA). The next three steps are localized to the endoplasmic reticulum membrane. The enzyme 1-acyl-sn-glycerol-3-phosphate acyltransferase converts LPA into phosphatidic acid (1,2-diacyl-sn-glycerol 3-phosphate) by esterifying an acyl-group to the sn-2 position of the glycerol backbone. Next, magnesium-dependent phosphatidate phosphatase catalyzes the conversion of phosphatidic acid into diacylglycerol. Last, the enzyme diacylglycerol O-acyltransferase synthesizes triacylglycerol from diacylglycerol and a fatty acyl-CoA.

Reactions among these elements:
1. Dihydroxyacetone phosphate + NADH => Glycerol 3-phosphate + NAD; enzyme: Glycerol-3-phosphate dehydrogenase [NAD(+)], cytoplasmic (Gpd1)
2. Docosanoyl-CoA + Glycerol 3-phosphate => Coenzyme A + LysoPA(22:0/0:0); enzyme: Glycerol-3-phosphate acyltransferase (Gpam)
3. LysoPA(22:0/0:0) + cis-Vaccenoyl-CoA => Coenzyme A + PA(22:0/18:1(11Z)); enzyme: 1-Acyl-sn-glycerol-3-phosphate acyltransferase
4. PA(22:0/18:1(11Z)) + Water => DG(22:0/18:1(11Z)/0:0) + Phosphate; enzyme: Phosphatidate phosphatase
5. DG(22:0/18:1(11Z)/0:0) + Clupanodonoyl-CoA => TG(22:0/18:1(11Z)/22:5(7Z,10Z,13Z,16Z,19Z)) + Coenzyme A; enzyme: Diacylglycerol O-acyltransferase

Proteins:
Glycerol-3-phosphate dehydrogenase [NAD(+)], cytoplasmic (Gpd1, P13707)

Metabolites:
cis-Vaccenoyl-CoA; Clupanodonoyl-CoA; Coenzyme A; DG(22:0/18:1(11Z)/0:0); Dihydroxyacetone phosphate; Docosanoyl-CoA; Glycerol 3-phosphate; Hydrogen Ion; LysoPA(22:0/0:0); NAD; NADH; PA(22:0/18:1(11Z)); Phosphate; TG(22:0/18:1(11Z)/22:5(7Z,10Z,13Z,16Z,19Z)); Water

Pathway: De Novo Triacylglycerol Biosynthesis TG(22:0/18:1(11Z)/22:5(7Z,10Z,13Z,16Z,19Z)) (PW135755)